Pathway: Biosynthesis of amino acids - Bartonella apihabitans
KEGG pathway bapa01230
Organism: Bartonella apihabitans (Prokaryotes > Bacteria > Alphaproteobacteria > Bartonella)
Genes are placed on KEGG's reference pathway by orthology. The organism may not use every step.
Class: Pathway map

This map presents a modular architecture of the biosynthesis pathways of twenty amino acids, which may be viewed as consisting of the core part and its extensions. The core part is the KEGG module for conversion of three-carbon compounds from glyceraldehyde-3P to pyruvate, together with the pathways around serine and glycine. This KEGG module is the most conserved one in the KEGG MODULE database and is found in almost all the completely sequenced genomes. The extensions are the pathways containing the reaction modules RM001, RM033, RM032, and RM002 for biosynthesis of branched-chain amino acids (left) and basic amino acids (bottom), and the pathways for biosynthesis of histidine and aromatic amino acids (top right). It is interesting to note that the so-called essential amino acids that cannot be synthesized in human and other organisms generally appear in these extensions. Furthermore, the bottom extension of basic amino acids appears to be most divergent containing multiple pathways for lysine biosynthesis and multiple gene sets for arginine biosynthesis.

## Valine/isoleucine biosynthesis, pyruvate => valine / 2-oxobutanoate => isoleucine (module M00019, complete in this genome)
(1) Pyruvate => (S)-2-Acetolactate. (S)-2-Acetolactate + CO2 <=> 2 Pyruvate (R00226, EC 2.2.1.6). Catalysed by acetolactate synthase I/II/III large subunit: BBC0178_010790; acetolactate synthase I/III small subunit: BBC0178_010800.
(2) (S)-2-Acetolactate <=> 3-Hydroxy-3-methyl-2-oxobutanoic acid (R05071, EC 1.1.1.86). Catalysed by ketol-acid reductoisomerase: BBC0178_014880.
(3) 3-Hydroxy-3-methyl-2-oxobutanoic acid => (R)-2,3-Dihydroxy-3-methylbutanoate. (R)-2,3-Dihydroxy-3-methylbutanoate + NADP+ <=> 3-Hydroxy-3-methyl-2-oxobutanoic acid + NADPH + H+ (R04440, EC 1.1.1.86). Catalysed by ketol-acid reductoisomerase: BBC0178_014880.
* Alternative to steps 2-3: (S)-2-Acetolactate => (R)-2,3-Dihydroxy-3-methylbutanoate. (R)-2,3-Dihydroxy-3-methylbutanoate + NADP+ <=> (S)-2-Acetolactate + NADPH + H+ (R04439, EC 1.1.1.86). Catalysed by ketol-acid reductoisomerase: BBC0178_014880.
(4) (R)-2,3-Dihydroxy-3-methylbutanoate => 3-Methyl-2-oxobutanoic acid. (R)-2,3-Dihydroxy-3-methylbutanoate <=> 3-Methyl-2-oxobutanoic acid + H2O (R04441, EC 4.2.1.9). Catalysed by dihydroxy-acid dehydratase: BBC0178_002400.
(5) 3-Methyl-2-oxobutanoic acid <=> L-Valine. L-Valine + 2-Oxoglutarate <=> 3-Methyl-2-oxobutanoic acid + L-Glutamate (R01214, EC 2.6.1.42). Catalysed by branched-chain amino acid aminotransferase: BBC0178_012430.
(6) New starting compound: 2-Oxobutanoate => (S)-2-Aceto-2-hydroxybutanoate. Pyruvate + 2-Oxobutanoate <=> (S)-2-Aceto-2-hydroxybutanoate + CO2 (R08648, EC 2.2.1.6). Catalysed by acetolactate synthase I/II/III large subunit: BBC0178_010790; acetolactate synthase I/III small subunit: BBC0178_010800.
(7) (S)-2-Aceto-2-hydroxybutanoate <=> (R)-3-Hydroxy-3-methyl-2-oxopentanoate (R05069, EC 1.1.1.86). Catalysed by ketol-acid reductoisomerase: BBC0178_014880.
(8) (R)-3-Hydroxy-3-methyl-2-oxopentanoate => (R)-2,3-Dihydroxy-3-methylpentanoate. (R)-2,3-Dihydroxy-3-methylpentanoate + NADP+ <=> (R)-3-Hydroxy-3-methyl-2-oxopentanoate + NADPH + H+ (R05068, EC 1.1.1.86). Catalysed by ketol-acid reductoisomerase: BBC0178_014880.
(9) (R)-2,3-Dihydroxy-3-methylpentanoate => (S)-3-Methyl-2-oxopentanoic acid. (R)-2,3-Dihydroxy-3-methylpentanoate <=> (S)-3-Methyl-2-oxopentanoic acid + H2O (R05070, EC 4.2.1.9). Catalysed by dihydroxy-acid dehydratase: BBC0178_002400.
(10) (S)-3-Methyl-2-oxopentanoic acid <=> L-Isoleucine. L-Isoleucine + 2-Oxoglutarate <=> (S)-3-Methyl-2-oxopentanoic acid + L-Glutamate (R02199, EC 2.6.1.42). Catalysed by branched-chain amino acid aminotransferase: BBC0178_012430.

## Lysine biosynthesis, succinyl-DAP pathway, aspartate => lysine (module M00016, complete in this genome)
(1) L-Aspartate => 4-Phospho-L-aspartate. ATP + L-Aspartate <=> ADP + 4-Phospho-L-aspartate (R00480, EC 2.7.2.4). Catalysed by aspartate kinase: BBC0178_006320.
(2) 4-Phospho-L-aspartate => L-Aspartate 4-semialdehyde. L-Aspartate 4-semialdehyde + Orthophosphate + NADP+ <=> 4-Phospho-L-aspartate + NADPH + H+ (R02291, EC 1.2.1.11). Catalysed by aspartate-semialdehyde dehydrogenase: BBC0178_019340.
(3) L-Aspartate 4-semialdehyde => (2S,4S)-4-Hydroxy-2,3,4,5-tetrahydrodipicolinate. L-Aspartate 4-semialdehyde + Pyruvate <=> (2S,4S)-4-Hydroxy-2,3,4,5-tetrahydrodipicolinate + H2O (R10147, EC 4.3.3.7). Catalysed by 4-hydroxy-tetrahydrodipicolinate synthase: BBC0178_004340, BBC0178_008070.
(4) (2S,4S)-4-Hydroxy-2,3,4,5-tetrahydrodipicolinate => 2,3,4,5-Tetrahydrodipicolinate. 2,3,4,5-Tetrahydrodipicolinate + NAD+ + H2O <=> (2S,4S)-4-Hydroxy-2,3,4,5-tetrahydrodipicolinate + NADH + H+ (R04198, EC 1.17.1.8). Catalysed by 4-hydroxy-tetrahydrodipicolinate reductase: BBC0178_018170. Alternatively: 2,3,4,5-Tetrahydrodipicolinate + NADP+ + H2O <=> (2S,4S)-4-Hydroxy-2,3,4,5-tetrahydrodipicolinate + NADPH + H+ (R04199, EC 1.17.1.8). Catalysed by 4-hydroxy-tetrahydrodipicolinate reductase: BBC0178_018170.
(5) 2,3,4,5-Tetrahydrodipicolinate => N-Succinyl-2-L-amino-6-oxoheptanedioate. Succinyl-CoA + 2,3,4,5-Tetrahydrodipicolinate + H2O <=> CoA + N-Succinyl-2-L-amino-6-oxoheptanedioate (R04365, EC 2.3.1.117). Catalysed by 2,3,4,5-tetrahydropyridine-2,6-dicarboxylate N-succinyltransferase: BBC0178_000610.
(6) N-Succinyl-2-L-amino-6-oxoheptanedioate => N-Succinyl-LL-2,6-diaminoheptanedioate. N-Succinyl-LL-2,6-diaminoheptanedioate + 2-Oxoglutarate <=> N-Succinyl-2-L-amino-6-oxoheptanedioate + L-Glutamate (R04475, EC 2.6.1.17). Catalysed by acetylornithine/N-succinyldiaminopimelate aminotransferase: BBC0178_002550.
(7) N-Succinyl-LL-2,6-diaminoheptanedioate => LL-2,6-Diaminoheptanedioate. N-Succinyl-LL-2,6-diaminoheptanedioate + H2O <=> Succinate + LL-2,6-Diaminoheptanedioate (R02734, EC 3.5.1.18). Catalysed by succinyl-diaminopimelate desuccinylase: BBC0178_000660.
(8) LL-2,6-Diaminoheptanedioate <=> meso-2,6-Diaminoheptanedioate (R02735, EC 5.1.1.7). Catalysed by diaminopimelate epimerase: BBC0178_022980.
(9) meso-2,6-Diaminoheptanedioate => L-Lysine. meso-2,6-Diaminoheptanedioate <=> L-Lysine + CO2 (R00451, EC 4.1.1.20). Catalysed by diaminopimelate decarboxylase: BBC0178_000220.

## Shikimate pathway, phosphoenolpyruvate + erythrose-4P => chorismate (module M00022, complete in this genome)
(1) Phosphoenolpyruvate + D-Erythrose 4-phosphate => 2-Dehydro-3-deoxy-D-arabino-heptonate 7-phosphate. Phosphoenolpyruvate + D-Erythrose 4-phosphate + H2O <=> 2-Dehydro-3-deoxy-D-arabino-heptonate 7-phosphate + Orthophosphate (R01826, EC 2.5.1.54). Catalysed by 3-deoxy-7-phosphoheptulonate synthase: BBC0178_010910.
(2) 2-Dehydro-3-deoxy-D-arabino-heptonate 7-phosphate => 3-Dehydroquinate. 2-Dehydro-3-deoxy-D-arabino-heptonate 7-phosphate <=> 3-Dehydroquinate + Orthophosphate (R03083, EC 4.2.3.4). Catalysed by 3-dehydroquinate synthase: BBC0178_000370.
(3) 3-Dehydroquinate => 3-Dehydroshikimate. 3-Dehydroquinate <=> 3-Dehydroshikimate + H2O (R03084, EC 4.2.1.10). Catalysed by 3-dehydroquinate dehydratase II: BBC0178_002710.
(4) 3-Dehydroshikimate => Shikimate. Shikimate + NADP+ <=> 3-Dehydroshikimate + NADPH + H+ (R02413, EC 1.1.1.25). Catalysed by shikimate dehydrogenase: BBC0178_000030.
(5) Shikimate => Shikimate 3-phosphate. ATP + Shikimate <=> ADP + Shikimate 3-phosphate (R02412, EC 2.7.1.71). Catalysed by shikimate kinase: BBC0178_000360.
(6) Shikimate 3-phosphate => 5-O-(1-Carboxyvinyl)-3-phosphoshikimate. Phosphoenolpyruvate + Shikimate 3-phosphate <=> Orthophosphate + 5-O-(1-Carboxyvinyl)-3-phosphoshikimate (R03460, EC 2.5.1.19). Catalysed by 3-phosphoshikimate 1-carboxyvinyltransferase: BBC0178_002440.
(7) 5-O-(1-Carboxyvinyl)-3-phosphoshikimate => Chorismate. 5-O-(1-Carboxyvinyl)-3-phosphoshikimate <=> Chorismate + Orthophosphate (R01714, EC 4.2.3.5). Catalysed by chorismate synthase: BBC0178_007020.

## Tryptophan biosynthesis, chorismate => tryptophan (module M00023, complete in this genome)
(1) Chorismate => Anthranilate. Chorismate + Ammonia <=> Anthranilate + Pyruvate + H2O (R00985, EC 4.1.3.27). Catalysed by anthranilate synthase: BBC0178_016560. Alternatively: Chorismate + L-Glutamine <=> Anthranilate + Pyruvate + L-Glutamate (R00986, EC 4.1.3.27). Catalysed by anthranilate synthase: BBC0178_016560.
(2) Anthranilate => N-(5-Phospho-D-ribosyl)anthranilate. N-(5-Phospho-D-ribosyl)anthranilate + Diphosphate <=> Anthranilate + 5-Phospho-alpha-D-ribose 1-diphosphate (R01073, EC 2.4.2.18). Catalysed by anthranilate phosphoribosyltransferase: BBC0178_009080.
(3) N-(5-Phospho-D-ribosyl)anthranilate <=> 1-(2-Carboxyphenylamino)-1-deoxy-D-ribulose 5-phosphate (R03509, EC 5.3.1.24). Catalysed by phosphoribosylanthranilate isomerase: BBC0178_001980.
(4) 1-(2-Carboxyphenylamino)-1-deoxy-D-ribulose 5-phosphate => Indoleglycerol phosphate. 1-(2-Carboxyphenylamino)-1-deoxy-D-ribulose 5-phosphate <=> Indoleglycerol phosphate + CO2 + H2O (R03508, EC 4.1.1.48). Catalysed by indole-3-glycerol phosphate synthase: BBC0178_009070.
(5) Indoleglycerol phosphate => L-Tryptophan. L-Serine + Indoleglycerol phosphate <=> L-Tryptophan + D-Glyceraldehyde 3-phosphate + H2O (R02722, EC 4.2.1.20). Catalysed by tryptophan synthase alpha chain: BBC0178_001960; tryptophan synthase beta chain: BBC0178_001970.

## Glycolysis, core module involving three-carbon compounds (module M00002, complete in this genome)
(1) Glycerone phosphate <=> D-Glyceraldehyde 3-phosphate. D-Glyceraldehyde 3-phosphate <=> Glycerone phosphate (R01015, EC 5.3.1.1). Catalysed by triosephosphate isomerase (TIM): BBC0178_009100.
(2) D-Glyceraldehyde 3-phosphate <=> 3-Phospho-D-glyceroyl phosphate. D-Glyceraldehyde 3-phosphate + Orthophosphate + NAD+ <=> 3-Phospho-D-glyceroyl phosphate + NADH + H+ (R01061, EC 1.2.1.12). Catalysed by glyceraldehyde 3-phosphate dehydrogenase (phosphorylating): BBC0178_021240.
(3) 3-Phospho-D-glyceroyl phosphate <=> 3-Phospho-D-glycerate. ATP + 3-Phospho-D-glycerate <=> ADP + 3-Phospho-D-glyceroyl phosphate (R01512, EC 2.7.2.3). Catalysed by phosphoglycerate kinase: BBC0178_021230.
(4) 3-Phospho-D-glycerate <=> 2-Phospho-D-glycerate. 2-Phospho-D-glycerate <=> 3-Phospho-D-glycerate (R01518, EC 5.4.2.11). Catalysed by 2,3-bisphosphoglycerate-dependent phosphoglycerate mutase: BBC0178_018180.
(5) 2-Phospho-D-glycerate <=> Phosphoenolpyruvate. 2-Phospho-D-glycerate <=> Phosphoenolpyruvate + H2O (R00658, EC 4.2.1.11). Catalysed by enolase 1/2/3: BBC0178_009150.
(6) Phosphoenolpyruvate => Pyruvate. ATP + Pyruvate <=> ADP + Phosphoenolpyruvate (R00200, EC 2.7.1.40). Catalysed by pyruvate kinase: BBC0178_021280.

## Threonine biosynthesis, aspartate => homoserine => threonine (module M00018, complete in this genome)
(1) L-Aspartate => 4-Phospho-L-aspartate. Reaction R00480 (BBC0178_006320), as in step 1 of module M00016.
(2) 4-Phospho-L-aspartate => L-Aspartate 4-semialdehyde. Reaction R02291 (BBC0178_019340), as in step 2 of module M00016.
(3) L-Aspartate 4-semialdehyde => L-Homoserine. L-Homoserine + NAD+ <=> L-Aspartate 4-semialdehyde + NADH + H+ (R01773, EC 1.1.1.3). Catalysed by homoserine dehydrogenase: BBC0178_012450. Alternatively: L-Homoserine + NADP+ <=> L-Aspartate 4-semialdehyde + NADPH + H+ (R01775, EC 1.1.1.3). Catalysed by homoserine dehydrogenase: BBC0178_012450.
(4) L-Homoserine => O-Phospho-L-homoserine. ATP + L-Homoserine <=> ADP + O-Phospho-L-homoserine (R01771, EC 2.7.1.39). Catalysed by homoserine kinase type II: BBC0178_007160.
(5) O-Phospho-L-homoserine => L-Threonine. O-Phospho-L-homoserine + H2O <=> L-Threonine + Orthophosphate (R01466, EC 4.2.3.1). Catalysed by threonine synthase: BBC0178_007230.

## Ornithine biosynthesis, glutamate => ornithine (module M00028, complete in this genome)
(1) L-Glutamate => N-Acetyl-L-glutamate. Acetyl-CoA + L-Glutamate <=> CoA + N-Acetyl-L-glutamate (R00259, EC 2.3.1.1). Catalysed by glutamate N-acetyltransferase / amino-acid N-acetyltransferase: BBC0178_006420.
(2) N-Acetyl-L-glutamate => N-Acetyl-L-glutamate 5-phosphate. ATP + N-Acetyl-L-glutamate <=> ADP + N-Acetyl-L-glutamate 5-phosphate (R02649, EC 2.7.2.8). Catalysed by acetylglutamate kinase: BBC0178_000570.
(3) N-Acetyl-L-glutamate 5-phosphate => N-Acetyl-L-glutamate 5-semialdehyde. N-Acetyl-L-glutamate 5-semialdehyde + Orthophosphate + NADP+ <=> N-Acetyl-L-glutamate 5-phosphate + NADPH + H+ (R03443, EC 1.2.1.38). Catalysed by N-acetyl-gamma-glutamyl-phosphate reductase: BBC0178_010200.
(4) N-Acetyl-L-glutamate 5-semialdehyde => N-Acetylornithine. N-Acetylornithine + 2-Oxoglutarate <=> N-Acetyl-L-glutamate 5-semialdehyde + L-Glutamate (R02283, EC 2.6.1.11). Catalysed by acetylornithine/N-succinyldiaminopimelate aminotransferase: BBC0178_002550.
(5) N-Acetylornithine => L-Ornithine. N-Acetylornithine + L-Glutamate <=> L-Ornithine + N-Acetyl-L-glutamate (R02282, EC 2.3.1.35). Catalysed by glutamate N-acetyltransferase / amino-acid N-acetyltransferase: BBC0178_006420.

## Pentose phosphate pathway, non-oxidative phase, fructose-6P => ribose-5P (module M00007, complete in this genome)
(1) D-Fructose 6-phosphate + D-Glyceraldehyde 3-phosphate <=> D-Erythrose 4-phosphate + D-Xylulose 5-phosphate (R01067, EC 2.2.1.1). Catalysed by transketolase: BBC0178_021250.
(2) D-Erythrose 4-phosphate + D-Fructose 6-phosphate <=> Sedoheptulose 7-phosphate + D-Glyceraldehyde 3-phosphate. Sedoheptulose 7-phosphate + D-Glyceraldehyde 3-phosphate <=> D-Erythrose 4-phosphate + D-Fructose 6-phosphate (R08575, EC 2.2.1.2). Catalysed by transaldolase: BBC0178_021660.
(3) Sedoheptulose 7-phosphate + D-Glyceraldehyde 3-phosphate <=> D-Ribose 5-phosphate + D-Xylulose 5-phosphate (R01641, EC 2.2.1.1). Catalysed by transketolase: BBC0178_021250.
(4) D-Xylulose 5-phosphate <=> D-Ribulose 5-phosphate. D-Ribulose 5-phosphate <=> D-Xylulose 5-phosphate (R01529, EC 5.1.3.1). Catalysed by ribulose-phosphate 3-epimerase: BBC0178_012820.
(5) D-Ribulose 5-phosphate <=> D-Ribose 5-phosphate. D-Ribose 5-phosphate <=> D-Ribulose 5-phosphate (R01056, EC 5.3.1.6). Catalysed by ribose 5-phosphate isomerase A: BBC0178_010880.

## Serine biosynthesis, glycerate-3P => serine (module M00020, complete in this genome)
(1) 3-Phospho-D-glycerate <=> 3-Phosphonooxypyruvate. 3-Phospho-D-glycerate + NAD+ <=> 3-Phosphonooxypyruvate + NADH + H+ (R01513, EC 1.1.1.95). Catalysed by D-3-phosphoglycerate dehydrogenase / 2-oxoglutarate reductase: BBC0178_020040.
(2) 3-Phosphonooxypyruvate <=> O-Phospho-L-serine. O-Phospho-L-serine + 2-Oxoglutarate <=> 3-Phosphonooxypyruvate + L-Glutamate (R04173, EC 2.6.1.52). Catalysed by phosphoserine aminotransferase: BBC0178_020050.
(3) O-Phospho-L-serine => L-Serine. O-Phospho-L-serine + H2O <=> L-Serine + Orthophosphate (R00582, EC 3.1.3.3). Catalysed by phosphoserine phosphatase: BBC0178_010080.

## Citrate cycle, first carbon oxidation, oxaloacetate => 2-oxoglutarate (module M00010, complete in this genome)
(1) Oxaloacetate + Acetyl-CoA => Citrate. Citrate + CoA <=> Acetyl-CoA + H2O + Oxaloacetate (R00351, EC 2.3.3.1). Catalysed by citrate synthase: BBC0178_010840.
(2) Citrate => Isocitrate. Citrate <=> cis-Aconitate + H2O (R01325, EC 4.2.1.3). Catalysed by aconitate hydratase A / 2-methylisocitrate dehydratase: BBC0178_002660. Then: Isocitrate <=> cis-Aconitate + H2O (R01900, EC 4.2.1.3). Catalysed by aconitate hydratase A / 2-methylisocitrate dehydratase: BBC0178_002660. Alternatively: Citrate <=> Isocitrate (R01324, EC 4.2.1.3). Catalysed by aconitate hydratase A / 2-methylisocitrate dehydratase: BBC0178_002660.
(3) Isocitrate => 2-Oxoglutarate. Isocitrate + NADP+ <=> Oxalosuccinate + NADPH + H+ (R01899, EC 1.1.1.42). Catalysed by isocitrate dehydrogenase: BBC0178_013610. Then: Oxalosuccinate <=> 2-Oxoglutarate + CO2 (R00268, EC 1.1.1.42). Catalysed by isocitrate dehydrogenase: BBC0178_013610. Alternatively: Isocitrate + NADP+ <=> 2-Oxoglutarate + CO2 + NADPH + H+ (R00267, EC 1.1.1.42). Catalysed by isocitrate dehydrogenase: BBC0178_013610.

## Proline biosynthesis, glutamate => proline (module M00015, complete in this genome)
(1) L-Glutamate => L-Glutamyl 5-phosphate. ATP + L-Glutamate <=> ADP + L-Glutamyl 5-phosphate (R00239, EC 2.7.2.11). Catalysed by glutamate 5-kinase: BBC0178_005640.
(2) L-Glutamyl 5-phosphate => L-Glutamate 5-semialdehyde. L-Glutamate 5-semialdehyde + Orthophosphate + NADP+ <=> L-Glutamyl 5-phosphate + NADPH + H+ (R03313, EC 1.2.1.41). Catalysed by glutamate-5-semialdehyde dehydrogenase: BBC0178_005650.
(3) L-Glutamate 5-semialdehyde => (S)-1-Pyrroline-5-carboxylate. L-Glutamate 5-semialdehyde <=> (S)-1-Pyrroline-5-carboxylate + H2O (R03314). Non-enzymatic.
(4) (S)-1-Pyrroline-5-carboxylate => L-Proline. L-Proline + NADP+ <=> (S)-1-Pyrroline-5-carboxylate + NADPH + H+ (R01251, EC 1.5.1.2). Catalysed by pyrroline-5-carboxylate reductase: BBC0178_017930.

## Arginine biosynthesis, ornithine => arginine (module M00844, complete in this genome)
(1) Carbamoyl phosphate + L-Ornithine => L-Citrulline. Carbamoyl phosphate + L-Ornithine <=> Orthophosphate + L-Citrulline (R01398, EC 2.1.3.3). Catalysed by ornithine carbamoyltransferase: BBC0178_002540.
(2) L-Citrulline + L-Aspartate => N-(L-Arginino)succinate. ATP + L-Citrulline + L-Aspartate <=> AMP + Diphosphate + N-(L-Arginino)succinate (R01954, EC 6.3.4.5). Catalysed by argininosuccinate synthase: BBC0178_000100.
(3) N-(L-Arginino)succinate => L-Arginine + Fumarate. N-(L-Arginino)succinate <=> Fumarate + L-Arginine (R01086, EC 4.3.2.1). Catalysed by argininosuccinate lyase: BBC0178_000200.

## Cysteine biosynthesis, serine => cysteine (module M00021, complete in this genome)
(1) L-Serine => O-Acetyl-L-serine. L-Serine + Acetyl-CoA <=> O-Acetyl-L-serine + CoA (R00586, EC 2.3.1.30). Catalysed by serine O-acetyltransferase: BBC0178_013060.
(2) O-Acetyl-L-serine + Hydrogen sulfide => L-Cysteine. O-Acetyl-L-serine + Hydrogen sulfide <=> L-Cysteine + Acetate (R00897, EC 2.5.1.47). Catalysed by cysteine synthase: BBC0178_000250, BBC0178_002570, BBC0178_018490.

## Methionine biosynthesis, aspartate => homoserine => methionine (module M00017, partly present)
(1) L-Aspartate => 4-Phospho-L-aspartate. Reaction R00480 (BBC0178_006320), as in step 1 of module M00016.
(2) 4-Phospho-L-aspartate => L-Aspartate 4-semialdehyde. Reaction R02291 (BBC0178_019340), as in step 2 of module M00016.
(3) L-Aspartate 4-semialdehyde => L-Homoserine. Reaction R01773 (BBC0178_012450), as in step 3 of module M00018. Alternatively: Reaction R01775 (BBC0178_012450), as in step 3 of module M00018.
(4) L-Homoserine => O-Succinyl-L-homoserine. Succinyl-CoA + L-Homoserine <=> CoA + O-Succinyl-L-homoserine (R01777, EC 2.3.1.46). Catalysed by homoserine O-acetyltransferase/O-succinyltransferase: BBC0178_022750.
(5) O-Succinyl-L-homoserine => L-Cystathionine. Reaction R03260. No gene is listed for this step.
(6) From the product of step 3: L-Homoserine => O-Phospho-L-homoserine. Reaction R01771 (BBC0178_007160), as in step 4 of module M00018.
(7) O-Phospho-L-homoserine => L-Cystathionine. Reaction R13363. No gene is listed for this step.
(8) L-Cystathionine => L-Homocysteine. L-Cystathionine + H2O <=> L-Homocysteine + Ammonia + Pyruvate (R01286, EC 4.4.1.13). Catalysed by cysteine-S-conjugate beta-lyase: BBC0178_012040.
(9) L-Homocysteine => L-Methionine. 5-Methyltetrahydrofolate + L-Homocysteine <=> Tetrahydrofolate + L-Methionine (R00946, EC 2.1.1.13). Catalysed by 5-methyltetrahydrofolate--homocysteine methyltransferase: BBC0178_017940.

## Histidine biosynthesis, PRPP => histidine (module M00026, partly present)
(1) 5-Phospho-alpha-D-ribose 1-diphosphate => 1-(5-Phospho-D-ribosyl)-ATP. 1-(5-Phospho-D-ribosyl)-ATP + Diphosphate <=> ATP + 5-Phospho-alpha-D-ribose 1-diphosphate (R01071, EC 2.4.2.17). Catalysed by ATP phosphoribosyltransferase: BBC0178_004850.
(2) 1-(5-Phospho-D-ribosyl)-ATP => Phosphoribosyl-AMP. 1-(5-Phospho-D-ribosyl)-ATP + H2O <=> Phosphoribosyl-AMP + Diphosphate (R04035, EC 3.6.1.31). Catalysed by phosphoribosyl-ATP pyrophosphohydrolase: BBC0178_000850.
(3) Phosphoribosyl-AMP => 5-(5-Phospho-D-ribosylaminoformimino)-1-(5-phosphoribosyl)-imidazole-4-carboxamide. Phosphoribosyl-AMP + H2O <=> 5-(5-Phospho-D-ribosylaminoformimino)-1-(5-phosphoribosyl)-imidazole-4-carboxamide (R04037, EC 3.5.4.19). Catalysed by phosphoribosyl-AMP cyclohydrolase: BBC0178_012270.
(4) 5-(5-Phospho-D-ribosylaminoformimino)-1-(5-phosphoribosyl)-imidazole-4-carboxamide <=> N-(5'-Phospho-D-1'-ribulosylformimino)-5-amino-1-(5''-phospho-D-ribosyl)-4-imidazolecarboxamide (R04640, EC 5.3.1.16). Catalysed by phosphoribosylformimino-5-aminoimidazole carboxamide ribotide isomerase: BBC0178_000870.
(5) N-(5'-Phospho-D-1'-ribulosylformimino)-5-amino-1-(5''-phospho-D-ribosyl)-4-imidazolecarboxamide => D-erythro-1-(Imidazol-4-yl)glycerol 3-phosphate. N-(5'-Phospho-D-1'-ribulosylformimino)-5-amino-1-(5''-phospho-D-ribosyl)-4-imidazolecarboxamide + L-Glutamine <=> D-erythro-1-(Imidazol-4-yl)glycerol 3-phosphate + 1-(5'-Phosphoribosyl)-5-amino-4-imidazolecarboxamide + L-Glutamate (R04558, EC 4.3.2.10). Catalysed by imidazole glycerol-phosphate synthase subunit HisF: BBC0178_000860; imidazole glycerol-phosphate synthase subunit HisH: BBC0178_000880.
(6) D-erythro-1-(Imidazol-4-yl)glycerol 3-phosphate => 3-(Imidazol-4-yl)-2-oxopropyl phosphate. D-erythro-1-(Imidazol-4-yl)glycerol 3-phosphate <=> 3-(Imidazol-4-yl)-2-oxopropyl phosphate + H2O (R03457, EC 4.2.1.19). Catalysed by imidazoleglycerol-phosphate dehydratase: BBC0178_000890.
(7) 3-(Imidazol-4-yl)-2-oxopropyl phosphate => L-Histidinol phosphate. L-Histidinol phosphate + 2-Oxoglutarate <=> 3-(Imidazol-4-yl)-2-oxopropyl phosphate + L-Glutamate (R03243, EC 2.6.1.9). Catalysed by histidinol-phosphate aminotransferase: BBC0178_007860, BBC0178_022760.
(8) L-Histidinol phosphate => L-Histidinol. Reaction R03013. No gene is listed for this step.
(9) L-Histidinol => L-Histidinal. L-Histidinol + NAD+ <=> L-Histidinal + NADH + H+ (R03012, EC 1.1.1.23). Catalysed by histidinol dehydrogenase: BBC0178_020490.
(10) L-Histidinal => L-Histidine. L-Histidinal + H2O + NAD+ <=> L-Histidine + NADH + H+ (R01163, EC 1.1.1.23). Catalysed by histidinol dehydrogenase: BBC0178_020490.

## Phenylalanine biosynthesis, chorismate => phenylpyruvate => phenylalanine (module M00024, partly present)
(1) Chorismate <=> Prephenate (R01715, EC 5.4.99.5). Catalysed by chorismate mutase: BBC0178_022250.
(2) Prephenate => Phenylpyruvate. Prephenate <=> Phenylpyruvate + H2O + CO2 (R01373, EC 4.2.1.51, 4.2.1.91). Catalysed by cyclohexadienyl dehydratase: BBC0178_000950; prephenate dehydratase: BBC0178_003110.
(3) Phenylpyruvate => L-Phenylalanine. L-Phenylalanine + 2-Oxoglutarate <=> Phenylpyruvate + L-Glutamate (R00694, EC 2.6.1.1, 2.6.1.9). Catalysed by aspartate aminotransferase: BBC0178_016050; histidinol-phosphate aminotransferase: BBC0178_007860, BBC0178_022760.

## Isoleucine biosynthesis, pyruvate => 2-oxobutanoate (module M00535, partly present)
(1) Pyruvate => (R)-2-Methylmalate. Reaction R07399. No gene is listed for this step.
(2) (R)-2-Methylmalate => 2-Methylmaleate. (R)-2-Methylmalate <=> 2-Methylmaleate + H2O (R03896, EC 4.2.1.35). Catalysed by 3-isopropylmalate/(R)-2-methylmalate dehydratase large subunit: BBC0178_021990; 3-isopropylmalate/(R)-2-methylmalate dehydratase small subunit: BBC0178_005840.
(3) 2-Methylmaleate => D-erythro-3-Methylmalate. 2-Methylmaleate + H2O <=> D-erythro-3-Methylmalate (R03898, EC 4.2.1.35). Catalysed by 3-isopropylmalate/(R)-2-methylmalate dehydratase large subunit: BBC0178_021990; 3-isopropylmalate/(R)-2-methylmalate dehydratase small subunit: BBC0178_005840.
(4) D-erythro-3-Methylmalate => 2-Oxobutanoate. 2-Oxobutanoate + CO2 + NADH + H+ <=> D-erythro-3-Methylmalate + NAD+ (R00994, EC 1.1.1.85). Catalysed by 3-isopropylmalate dehydrogenase: BBC0178_019330.

## Further reactions
* L-Threonine => 2-Oxobutanoate. L-Threonine <=> 2-Oxobutanoate + Ammonia (R00996, EC 4.3.1.19). Catalysed by threonine dehydratase: BBC0178_014630.
* L-Methionine => S-Adenosyl-L-methionine. Orthophosphate + Diphosphate + S-Adenosyl-L-methionine <=> ATP + L-Methionine + H2O (R00177, EC 2.5.1.6). Catalysed by S-adenosylmethionine synthetase: BBC0178_002870.
* S-Adenosyl-L-homocysteine => S-Ribosyl-L-homocysteine. S-Adenosyl-L-homocysteine + H2O <=> S-Ribosyl-L-homocysteine + Adenine (R00194, EC 3.2.2.9). Catalysed by adenosylhomocysteine nucleosidase: BBC0178_006200.
* L-Arginine => L-Ornithine + Urea. L-Arginine + H2O <=> L-Ornithine + Urea (R00551, EC 3.5.3.1). Catalysed by arginase: BBC0178_022050.
* D-Fructose 1,6-bisphosphate <=> D-Glyceraldehyde 3-phosphate. D-Fructose 1,6-bisphosphate <=> Glycerone phosphate + D-Glyceraldehyde 3-phosphate (R01068, EC 4.1.2.13). Catalysed by fructose-bisphosphate aldolase, class I: BBC0178_021220.
* Prephenate => 3-(4-Hydroxyphenyl)pyruvate. Prephenate + NAD+ <=> 3-(4-Hydroxyphenyl)pyruvate + CO2 + NADH + H+ (R01728, EC 1.3.1.12). Catalysed by cyclohexadieny/prephenate dehydrogenase: BBC0178_022770.
* 3-(4-Hydroxyphenyl)pyruvate => L-Tyrosine. L-Tyrosine + 2-Oxoglutarate <=> 3-(4-Hydroxyphenyl)pyruvate + L-Glutamate (R00734, EC 2.6.1.1, 2.6.1.9). Catalysed by aspartate aminotransferase: BBC0178_016050; histidinol-phosphate aminotransferase: BBC0178_007860, BBC0178_022760.
* L-Arogenate => L-Tyrosine. L-Arogenate + NAD+ <=> L-Tyrosine + CO2 + NADH + H+ (R00732, EC 1.3.1.43). Catalysed by cyclohexadieny/prephenate dehydrogenase: BBC0178_022770.
* L-Arogenate => L-Phenylalanine. L-Arogenate <=> L-Phenylalanine + H2O + CO2 (R00691, EC 4.2.1.51, 4.2.1.91). Catalysed by cyclohexadienyl dehydratase: BBC0178_000950; prephenate dehydratase: BBC0178_003110.
* D-Ribose 5-phosphate => 5-Phospho-alpha-D-ribose 1-diphosphate. ATP + D-Ribose 5-phosphate <=> AMP + 5-Phospho-alpha-D-ribose 1-diphosphate (R01049, EC 2.7.6.1). Catalysed by ribose-phosphate pyrophosphokinase: BBC0178_016300.
* 3-Methyl-2-oxobutanoic acid => alpha-Isopropylmalate. alpha-Isopropylmalate + CoA <=> Acetyl-CoA + 3-Methyl-2-oxobutanoic acid + H2O (R01213, EC 2.3.3.13). Catalysed by 2-isopropylmalate synthase: BBC0178_016530.
* alpha-Isopropylmalate => (2R,3S)-3-Isopropylmalate. (2R,3S)-3-Isopropylmalate <=> alpha-Isopropylmalate (R10170, EC 4.2.1.33). Catalysed by 3-isopropylmalate/(R)-2-methylmalate dehydratase large subunit: BBC0178_021990; 3-isopropylmalate/(R)-2-methylmalate dehydratase small subunit: BBC0178_005840.
* (2R,3S)-3-Isopropylmalate => 4-Methyl-2-oxopentanoate. (2R,3S)-3-Isopropylmalate + NAD+ <=> 4-Methyl-2-oxopentanoate + CO2 + NADH + H+ (R10052, EC 1.1.1.85). Catalysed by 3-isopropylmalate dehydrogenase: BBC0178_019330.
* L-Aspartate <=> Oxaloacetate. L-Aspartate + 2-Oxoglutarate <=> Oxaloacetate + L-Glutamate (R00355, EC 2.6.1.1). Catalysed by aspartate aminotransferase: BBC0178_016050.
* L-Glutamate => L-Glutamine. ATP + L-Glutamate + Ammonia <=> ADP + Orthophosphate + L-Glutamine (R00253, EC 6.3.1.2). Catalysed by glutamine synthetase: BBC0178_013920, BBC0178_019800.
* L-Glutamine => L-Glutamate. 2 L-Glutamate + NADP+ <=> L-Glutamine + 2-Oxoglutarate + NADPH + H+ (R00114, EC 1.4.1.13). Catalysed by glutamate synthase (NADPH) large chain: BBC0178_010410; glutamate synthase (NADPH) small chain: BBC0178_010420.
* Glycine <=> L-Serine. 5,10-Methylenetetrahydrofolate + Glycine + H2O <=> Tetrahydrofolate + L-Serine (R00945, EC 2.1.2.1). Catalysed by glycine hydroxymethyltransferase: BBC0178_010210.
* L-Serine => Pyruvate. L-Serine <=> Pyruvate + Ammonia (R00220, EC 4.3.1.17, 4.3.1.19). Catalysed by L-serine dehydratase: BBC0178_009710; threonine dehydratase: BBC0178_014630.
* (S)-1-Pyrroline-5-carboxylate => L-Proline. L-Proline + NAD+ <=> (S)-1-Pyrroline-5-carboxylate + NADH + H+ (R01248, EC 1.5.1.2). Catalysed by pyrroline-5-carboxylate reductase: BBC0178_017930.
* O-Phospho-L-serine => L-Cysteine. O-Phospho-L-serine + Hydrogen sulfide <=> L-Cysteine + Orthophosphate (R07274, EC 2.5.1.47). Catalysed by cysteine synthase: BBC0178_000250, BBC0178_002570, BBC0178_018490.
* L-Histidinol => L-Histidine. L-Histidinol + 2 NAD+ + H2O <=> L-Histidine + 2 NADH + 2 H+ (R01158, EC 1.1.1.23). Catalysed by histidinol dehydrogenase: BBC0178_020490.
* L-Leucine <=> 4-Methyl-2-oxopentanoate. L-Leucine + 2-Oxoglutarate <=> 4-Methyl-2-oxopentanoate + L-Glutamate (R01090, EC 2.6.1.42). Catalysed by branched-chain amino acid aminotransferase: BBC0178_012430.

## Modules complete in this genome
* Valine/isoleucine biosynthesis, pyruvate => valine / 2-oxobutanoate => isoleucine (M00019)
* Serine biosynthesis, glycerate-3P => serine (M00020)
* Cysteine biosynthesis, serine => cysteine (M00021)
* Shikimate pathway, phosphoenolpyruvate + erythrose-4P => chorismate (M00022)
* Tryptophan biosynthesis, chorismate => tryptophan (M00023)
* Ornithine biosynthesis, glutamate => ornithine (M00028)
* Citrate cycle, first carbon oxidation, oxaloacetate => 2-oxoglutarate (M00010)
* Glycolysis, core module involving three-carbon compounds (M00002)
* PRPP biosynthesis, ribose-5P => PRPP (M00005)
* Pentose phosphate pathway, non-oxidative phase, fructose-6P => ribose-5P (M00007)
* Proline biosynthesis, glutamate => proline (M00015)
* Lysine biosynthesis, succinyl-DAP pathway, aspartate => lysine (M00016)
* Threonine biosynthesis, aspartate => homoserine => threonine (M00018)
* Isoleucine biosynthesis, threonine => 2-oxobutanoate => isoleucine (M00570)
* Leucine biosynthesis, 2-oxoisovalerate => 2-oxoisocaproate (M00432)
* Arginine biosynthesis, ornithine => arginine (M00844)
